A KEGG organism pathway
Organism: Gavia stellata (red-throated loon) (Eukaryotes > Animals > Birds > other Neoaves)
Projected from a reference pathway through KEGG orthologs, so not all of it need apply to this organism.
Only part of this genome's gene assignments is listed here. (part 7 of 11)

## Further reactions
2-Oxoglutarate <=> Succinyl-CoA. 2-Oxoglutarate + CoA + NAD+ <=> Succinyl-CoA + CO2 + NADH + H+ (R08549, EC 1.2.1.105). Catalysed by 2-oxoglutarate dehydrogenase E1 component: OGDHL, OGDH; dihydrolipoyl dehydrogenase: DLD; 2-oxoglutarate dehydrogenase E2 component (dihydrolipoamide succinyltransferase): DLST.
D-Glutamate <=> D-Glutamine. D-Glutamine + H2O <=> D-Glutamate + Ammonia (R01579, EC 3.5.1.2). Catalysed by glutaminase: GLS.
D-Glutamate <=> 5-Oxo-D-proline. D-Glutamate <=> 5-Oxo-D-proline + H2O (R01583, EC 4.2.1.48). Catalysed by D-glutamate cyclase: DGLUCY (104263081).
trans,trans-Farnesyl diphosphate <=> Squalene. 2 trans,trans-Farnesyl diphosphate + NADPH + H+ <=> Squalene + 2 Diphosphate + NADP+ (R06223, EC 2.5.1.21). Catalysed by farnesyl-diphosphate farnesyltransferase: FDFT1.
Lanosterol <=> 4,4-Dimethyl-5alpha-cholesta-8,14,24-trien-3beta-ol. Lanosterol + 6 Reduced ferredoxin + 6 H+ + 3 Oxygen <=> 4,4-Dimethyl-5alpha-cholesta-8,14,24-trien-3beta-ol + Formate + 6 Oxidized ferredoxin + 4 H2O (R12323, EC 1.14.15.36). Catalysed by sterol 14alpha-demethylase: 104251559.
Desmosterol <=> Cholesterol. Cholesterol + NADP+ <=> Desmosterol + H+ + NADPH (R01457, EC 1.3.1.72). Catalysed by Delta24-sterol reductase: DHCR24.
7-Dehydrodesmosterol <=> 7-Dehydrocholesterol. 7-Dehydrodesmosterol + NADPH + H+ <=> 7-Dehydrocholesterol + NADP+ (R07507, EC 1.3.1.72). Catalysed by Delta24-sterol reductase: DHCR24.
Lathosterol <=> 5alpha-Cholesta-7,24-dien-3beta-ol. Lathosterol + NADP+ <=> 5alpha-Cholesta-7,24-dien-3beta-ol + NADPH + H+ (R05703, EC 1.3.1.72). Catalysed by Delta24-sterol reductase: DHCR24.
2-Methylpropanoyl-CoA <=> 2-Methylprop-2-enoyl-CoA. 2-Methylpropanoyl-CoA + Acceptor <=> 2-Methylprop-2-enoyl-CoA + Reduced acceptor (R02661, EC 1.3.8.1, 1.3.8.5, 1.3.99.-). Catalysed by butyryl-CoA dehydrogenase: ACADS; short-chain 2-methylacyl-CoA dehydrogenase: ACADSB; isobutyryl-CoA dehydrogenase: ACAD8 (104251505).
2-Methylprop-2-enoyl-CoA <=> (S)-3-Hydroxyisobutyryl-CoA. 2-Methylprop-2-enoyl-CoA + H2O <=> (S)-3-Hydroxyisobutyryl-CoA (R04224, EC 4.2.1.17). Catalysed by enoyl-CoA hydratase / 3-hydroxyacyl-CoA dehydrogenase / 3,2-trans-enoyl-CoA isomerase: EHHADH; enoyl-CoA hydratase / long-chain 3-hydroxyacyl-CoA dehydrogenase: HADHA.
(S)-3-Hydroxyisobutyryl-CoA <=> (S)-3-Hydroxyisobutyrate. (S)-3-Hydroxyisobutyryl-CoA + H2O <=> CoA + (S)-3-Hydroxyisobutyrate (R05064, EC 3.1.2.4). Catalysed by 3-hydroxyisobutyryl-CoA hydrolase: HIBCH.
(S)-3-Hydroxyisobutyrate <=> (S)-Methylmalonate semialdehyde. (S)-3-Hydroxyisobutyrate + NAD+ <=> (S)-Methylmalonate semialdehyde + NADH + H+ (R05066, EC 1.1.1.31). Catalysed by 3-hydroxyisobutyrate dehydrogenase: HIBADH (104252357).
(S)-Methylmalonate semialdehyde <=> Propanoyl-CoA. (S)-Methylmalonate semialdehyde + CoA + NAD+ <=> Propanoyl-CoA + CO2 + NADH + H+ (R00935, EC 1.2.1.27). Catalysed by malonate-semialdehyde dehydrogenase (acetylating) / methylmalonate-semialdehyde dehydrogenase: ALDH6A1.
(S)-Methylmalonate semialdehyde <=> Methylmalonate. (S)-Methylmalonate semialdehyde + NAD+ + H2O <=> Methylmalonate + NADH + H+ (R03869, EC 1.2.1.3). Catalysed by aldehyde dehydrogenase (NAD+): ALDH2; aldehyde dehydrogenase family 9 member A1: ALDH9A1; aldehyde dehydrogenase family 7 member A1: ALDH7A1.
(S)-Methylmalonate semialdehyde <=> Methylmalonate. Methylmalonate + Hydrogen peroxide <=> (S)-Methylmalonate semialdehyde + Oxygen + H2O (R03871, EC 1.2.3.1). Catalysed by aldehyde oxidase: 104251026, 104251139.
(S)-Methylmalonate semialdehyde <=> L-3-Aminoisobutanoate. L-3-Aminoisobutanoate + 2-Oxoglutarate <=> (S)-Methylmalonate semialdehyde + L-Glutamate (R04188, EC 2.6.1.22). Catalysed by 4-aminobutyrate aminotransferase / (S)-3-amino-2-methylpropionate transaminase: ABAT.
2-Methylpropanoyl-CoA <=> [Dihydrolipoyllysine-residue (2-methylpropanoyl)transferase] S-(2-methylpropanoyl)dihydrolipoyllysine. 2-Methylpropanoyl-CoA + Enzyme N6-(dihydrolipoyl)lysine <=> CoA + [Dihydrolipoyllysine-residue (2-methylpropanoyl)transferase] S-(2-methylpropanoyl)dihydrolipoyllysine (R02662, EC 2.3.1.168). Catalysed by 2-oxoisovalerate dehydrogenase E2 component (dihydrolipoyl transacylase): DBT.
(9Z,12Z,15Z)-Octadecatrienoic acid <=> Phosphatidylcholine. Phosphatidylcholine + H2O <=> 1-Acyl-sn-glycero-3-phosphocholine + (9Z,12Z,15Z)-Octadecatrienoic acid (R07859, EC 3.1.1.4). Catalysed by secretory phospholipase A2: PLA2G12A (104250493), PLA2G10 (104252560), PLA2G1B (104255641), 104257456, 104257457, 104259891, PLA2G2E (104260015), PLA2G12B (104260467); cytosolic phospholipase A2: 104253439, 104257326, PLA2G4F (104257334), 104257345, 104257355; calcium-independent phospholipase A2: PLA2G6 (104256431).
Phosphatidylcholine <=> Phosphatidate. Phosphatidylcholine + H2O <=> Phosphatidate + Choline (R01310, EC 3.1.4.4). Catalysed by phospholipase D1/2: PLD1 (104257049); phospholipase D3/4: PLD4 (104250554), PLD3 (104263455).
Phosphatidylcholine <=> Phosphatidylserine. Phosphatidylcholine + L-Serine <=> Phosphatidylserine + Choline (R07377). Catalysed by phosphatidylserine synthase 1: PTDSS1 (104259585).
Phenylpyruvate <=> 2-Hydroxy-3-phenylpropenoate (R01378, EC 5.3.2.1). Catalysed by phenylpyruvate tautomerase: MIF (104252913), 104263554.
L-Phenylalanine <=> Phenylpyruvate. L-Phenylalanine + H2O + Oxygen <=> Phenylpyruvate + Ammonia + Hydrogen peroxide (R00689, EC 1.4.3.2). Catalysed by L-amino-acid oxidase: IL4I1.
3-Fumarylpyruvate <=> Fumarate + Pyruvate. 3-Fumarylpyruvate + H2O <=> Fumarate + Pyruvate (R01085, EC 3.7.1.5). Catalysed by acylpyruvate hydrolase: FAHD1 (104262847).
Gentisate aldehyde <=> 2,5-Dihydroxybenzoate. 2,5-Dihydroxybenzoate + Hydrogen peroxide <=> Gentisate aldehyde + Oxygen + H2O (R02657, EC 1.2.3.1). Catalysed by aldehyde oxidase: 104251026, 104251139.
L-Phenylalanine <=> Phenethylamine. L-Phenylalanine <=> Phenethylamine + CO2 (R00699, EC 4.1.1.28). Catalysed by aromatic-L-amino-acid/L-tryptophan decarboxylase: DDC.
L-Phenylalanine <=> L-Tyrosine. Tetrahydrobiopterin + L-Phenylalanine + Oxygen <=> Dihydrobiopterin + L-Tyrosine + H2O (R01795, EC 1.14.16.1). Catalysed by phenylalanine-4-hydroxylase: PAH (104251287).
L-Tyrosine + 3,4-Dihydroxy-L-phenylalanine <=> Dopaquinone. 3,4-Dihydroxy-L-phenylalanine + L-Tyrosine + Oxygen <=> Dopaquinone + 3,4-Dihydroxy-L-phenylalanine + H2O (R02078, EC 1.14.18.1). Catalysed by tyrosinase: TYR.
3-(4-Hydroxyphenyl)pyruvate <=> 2-Hydroxy-3-(4-hydroxyphenyl)propenoate (R03342, EC 5.3.2.1). Catalysed by phenylpyruvate tautomerase: MIF, 104263554.
4-Coumaryl alcohol <=> p-Hydroxyphenyl lignin (R04007, EC 1.11.1.7). Catalysed by peroxiredoxin 6: PRDX6 (104264590).
Coniferyl alcohol <=> Guaiacyl lignin (R02596, EC 1.11.1.7). Catalysed by peroxiredoxin 6: PRDX6.
Sinapyl alcohol <=> Syringyl lignin (R03919, EC 1.11.1.7). Catalysed by peroxiredoxin 6: PRDX6.
cis-Aconitate <=> Itaconate. cis-Aconitate <=> Itaconate + CO2 (R02243, EC 4.1.1.6). Catalysed by aconitate decarboxylase: ACOD1 (104255772), 104258749.
Citrate <=> beta-Citryl-L-glutamate. ATP + Citrate + L-Glutamate <=> ADP + Orthophosphate + beta-Citryl-L-glutamate (R10677, EC 6.3.1.17). Catalysed by beta-citrylglutamate/N-acetylaspartylglutamate synthase: RIMKLB (104257247).
3-Phospho-D-glyceroyl phosphate <=> 2,3-Bisphospho-D-glycerate (R01662, EC 5.4.2.4). Catalysed by bisphosphoglycerate/phosphoglycerate mutase: BPGM.
2,3-Bisphospho-D-glycerate <=> 3-Phospho-D-glycerate. 2,3-Bisphospho-D-glycerate + Protein histidine <=> 3-Phospho-D-glycerate + Protein N(tau)-phospho-L-histidine (R01516, EC 5.4.2.11). Catalysed by bisphosphoglycerate/phosphoglycerate mutase: BPGM.
2,3-Bisphospho-D-glycerate <=> 2-Phospho-D-glycerate. 2,3-Bisphospho-D-glycerate + H2O <=> 2-Phospho-D-glycerate + Orthophosphate (R09532, EC 3.1.3.80). Catalysed by multiple inositol-polyphosphate phosphatase / 2,3-bisphosphoglycerate 3-phosphatase: MINPP1 (104250653).
GTP <=> GMP. GTP + H2O <=> GMP + Diphosphate (R00426, EC 3.6.1.9). Catalysed by ectonucleotide pyrophosphatase/phosphodiesterase family member 1/3: ENPP3, ENPP1.
GMP <=> GDP. GDP + H2O <=> GMP + Orthophosphate (R00328, EC 3.6.1.5, 3.6.1.6). Catalysed by apyrase: ENTPD1, 104258117, 104258118, ENTPD3; ectonucleoside triphosphate diphosphohydrolase 5/6: ENTPD6 (104257257), ENTPD5 (104257899); soluble calcium-activated nucleotidase 1: CANT1 (104256218); ectonucleoside triphosphate diphosphohydrolase 4: ENTPD4 (104262784).
GDP <=> GTP. GTP + H2O <=> GDP + Orthophosphate (R00335, EC 3.6.1.5). Catalysed by apyrase: ENTPD1, 104258117, 104258118, ENTPD3.
GDP <=> GTP. GTP + Pyruvate <=> GDP + Phosphoenolpyruvate (R00430, EC 2.7.1.40). Catalysed by pyruvate kinase: PKM.
GTP <=> 3',5'-Cyclic GMP. GTP <=> 3',5'-Cyclic GMP + Diphosphate (R00434, EC 4.6.1.1, 4.6.1.2). Catalysed by adenylate cyclase 1: ADCY1 (104257710); adenylate cyclase 5: ADCY5 (104253444); adenylate cyclase 7: ADCY7 (104256338); adenylate cyclase 8: ADCY8 (104259822); adenylate cyclase 9: ADCY9 (104254777); guanylate cyclase soluble subunit alpha: GUCY1A1 (104252138), GUCY1A2 (104255257); guanylate cyclase soluble subunit beta: 104252872, GUCY1B1 (104255344), 104260595; heat-stable enterotoxin receptor: GUCY2C (104254180); guanylate cyclase 2F: GUCY2F (104263066); atrial natriuretic peptide receptor 2: 104260289.
3',5'-Cyclic GMP <=> GMP. 3',5'-Cyclic GMP + H2O <=> GMP (R01234, EC 3.1.4.17, 3.1.4.35). Catalysed by cGMP-inhibited 3',5'-cyclic phosphodiesterase B: PDE3B (104257650); rod cGMP-specific 3',5'-cyclic phosphodiesterase subunit beta: PDE6B (104261766); cone cGMP-specific 3',5'-cyclic phosphodiesterase subunit alpha': PDE6C (104250932); retinal rod rhodopsin-sensitive cGMP 3',5'-cyclic phosphodiesterase subunit delta: PDE6D (104258969); retinal cone rhodopsin-sensitive cGMP 3',5'-cyclic phosphodiesterase subunit gamma: PDE6H (104258646); high affinity cGMP-specific 3',5'-cyclic phosphodiesterase 9: PDE9A (104254742); cGMP-specific 3',5'-cyclic phosphodiesterase: PDE5A (104255288); cAMP and cAMP-inhibited cGMP 3',5'-cyclic phosphodiesterase 10: PDE10A (104251272); cGMP-inhibited 3',5'-cyclic phosphodiesterase A: PDE3A (104254005).
Guanine <=> GMP. GMP + Diphosphate <=> Guanine + 5-Phospho-alpha-D-ribose 1-diphosphate (R01229, EC 2.4.2.8). Catalysed by hypoxanthine phosphoribosyltransferase: 104252864, HPRT1 (104253758).
Xanthine <=> Xanthosine 5'-phosphate. Xanthosine 5'-phosphate + Diphosphate <=> Xanthine + 5-Phospho-alpha-D-ribose 1-diphosphate (R02142, EC 2.4.2.8). Catalysed by hypoxanthine phosphoribosyltransferase: 104252864, HPRT1.
Xanthosine 5'-phosphate <=> Xanthosine. Xanthosine 5'-phosphate + H2O <=> Xanthosine + Orthophosphate (R02719, EC 3.1.3.5). Catalysed by 5'-nucleotidase: NT5C, NT5C1B, NT5C2, 104257504, NT5M, NT5C1A; 5'-nucleotidase: NT5E.
Xanthosine <=> Xanthine. Xanthosine + Orthophosphate <=> Xanthine + alpha-D-Ribose 1-phosphate (R02297, EC 2.4.2.1). Catalysed by purine-nucleoside phosphorylase: PNP.
1,7-Dimethylxanthine <=> 5-Acetylamino-6-formylamino-3-methyluracil (R07940, EC 2.3.1.5). Catalysed by arylamine N-acetyltransferase: 104254174, 104254175, 104254176.
1,7-Dimethylxanthine <=> 1,7-Dimethyluric acid. 1,7-Dimethylxanthine + Oxygen + H2O <=> 1,7-Dimethyluric acid + Hydrogen peroxide (R07977, EC 1.17.3.2). Catalysed by xanthine dehydrogenase/oxidase: XDH.
dGTP <=> dGMP. dGTP + H2O <=> dGMP + Diphosphate (R01855, EC 3.6.1.-). Catalysed by XTP/dITP diphosphohydrolase: ITPA (104250337).
Deoxyguanosine <=> dGMP. ATP + Deoxyguanosine <=> ADP + dGMP (R01967, EC 2.7.1.113). Catalysed by deoxycitidine/deoxyadenosine/deoxyguanosine kinase: 104251366, DCK (104255294).
Deoxyguanosine <=> dGMP. dGMP + H2O <=> Deoxyguanosine + Orthophosphate (R01968, EC 3.1.3.5, 3.1.3.89). Catalysed by 5'-nucleotidase: NT5C, NT5C1B, NT5C2, 104257504, NT5M, NT5C1A; 5'-deoxynucleotidase: HDDC2 (104262958); 5'-nucleotidase: NT5E.
Deoxyguanosine <=> Guanine. Deoxyguanosine + Orthophosphate <=> Guanine + 2-Deoxy-D-ribose 1-phosphate (R01969, EC 2.4.2.1). Catalysed by purine-nucleoside phosphorylase: PNP.
Dihydrofolate <=> Folate. Dihydrofolate + NAD+ <=> Folate + NADH + H+ (R02235, EC 1.5.1.3). Catalysed by dihydrofolate reductase: 104261318.
Folate <=> Tetrahydrofolate. Tetrahydrofolate + 2 NAD+ <=> Folate + 2 NADH + 2 H+ (R00937, EC 1.5.1.3). Catalysed by dihydrofolate reductase: 104261318.
Tetrahydrofolate <=> 10-Formyltetrahydrofolate. 10-Formyltetrahydrofolate + NADP+ + H2O <=> Tetrahydrofolate + CO2 + NADPH + H+ (R00941, EC 1.5.1.6). Catalysed by formyltetrahydrofolate dehydrogenase: ALDH1L2 (104261199).
5,10-Methylenetetrahydrofolate <=> 5-Methyltetrahydrofolate. 5-Methyltetrahydrofolate + NADP+ <=> 5,10-Methylenetetrahydrofolate + NADPH + H+ (R01224, EC 1.5.1.53). Catalysed by methylenetetrahydrofolate reductase (NADPH): MTHFR (104251132).
Folinic acid <=> 5,10-Methenyltetrahydrofolate. ATP + Folinic acid + H+ <=> ADP + Orthophosphate + 5,10-Methenyltetrahydrofolate (R02301, EC 6.3.3.2). Catalysed by 5-formyltetrahydrofolate cyclo-ligase: MTHFS (104258461).
Tetrahydrofolate <=> 10-Formyltetrahydrofolate. L-Methionyl-tRNA + 10-Formyltetrahydrofolate <=> Tetrahydrofolate + N-Formylmethionyl-tRNA (R03940, EC 2.1.2.9). Catalysed by methionyl-tRNA formyltransferase: MTFMT (104264088).
Tetrahydrofolate <=> 5,10-Methenyltetrahydrofolate. 5'-Phosphoribosylglycinamide + 5,10-Methenyltetrahydrofolate + H2O <=> 5'-Phosphoribosyl-N-formylglycinamide + Tetrahydrofolate (R04326, EC 2.1.2.2). Catalysed by phosphoribosylamine--glycine ligase / phosphoribosylglycinamide formyltransferase / phosphoribosylformylglycinamidine cyclo-ligase: GART, 104257468.
Folate <=> Tetrahydrofolate. Tetrahydrofolate + 2 NADP+ <=> Folate + 2 NADPH + 2 H+ (R00940, EC 1.5.1.3). Catalysed by dihydrofolate reductase: 104261318.
Dihydrofolate <=> Folate. Dihydrofolate + NADP+ <=> Folate + NADPH + H+ (R02236, EC 1.5.1.3). Catalysed by dihydrofolate reductase: 104261318.
L-Methionine <=> 4-Methylthio-2-oxobutanoic acid. L-Methionine + H2O + Oxygen <=> 4-Methylthio-2-oxobutanoic acid + Ammonia + Hydrogen peroxide (R00648, EC 1.4.3.2). Catalysed by L-amino-acid oxidase: IL4I1.
Methanethiol <=> Hydrogen sulfide. Methanethiol + Oxygen + H2O <=> Hydrogen sulfide + Formaldehyde + Hydrogen peroxide (R01851, EC 1.8.3.4). Catalysed by methanethiol oxidase: 104251339, 104256306, SELENBP1 (104258998).
Thiosulfate <=> Sulfite. Thiosulfate + Cyanide ion <=> Sulfite + Thiocyanate (R01931, EC 2.8.1.1). Catalysed by thiosulfate/3-mercaptopyruvate sulfurtransferase: 104255195, MPST.
ADP <=> AMP. ADP + H2O <=> AMP + Orthophosphate (R00122, EC 3.6.1.5). Catalysed by apyrase: ENTPD1, 104258117, 104258118, ENTPD3.
Adenosine <=> Adenine. Adenosine + Orthophosphate <=> Adenine + alpha-D-Ribose 1-phosphate (R01561, EC 2.4.2.1). Catalysed by purine-nucleoside phosphorylase: PNP; purine-nucleoside/S-methyl-5'-thioadenosine phosphorylase / adenosine deaminase: LACC1.
P1,P4-Bis(5'-adenosyl)tetraphosphate <=> ATP. P1,P4-Bis(5'-adenosyl)tetraphosphate + H2O <=> ATP + AMP (R00184, EC 3.6.1.17). Catalysed by bis(5'-nucleosidyl)-tetraphosphatase: NUDT2 (104250717).
ATP <=> AMP. ATP + H2O <=> AMP + Diphosphate (R00087, EC 3.6.1.9). Catalysed by ectonucleotide pyrophosphatase/phosphodiesterase family member 1/3: ENPP3, ENPP1.
ATP <=> 3',5'-Cyclic AMP. ATP <=> 3',5'-Cyclic AMP + Diphosphate (R00089, EC 4.6.1.1). Catalysed by adenylate cyclase 1: ADCY1; adenylate cyclase 5: ADCY5; adenylate cyclase 7: ADCY7; adenylate cyclase 8: ADCY8; adenylate cyclase 9: ADCY9.
3',5'-Cyclic AMP <=> AMP. 3',5'-Cyclic AMP + H2O <=> AMP (R00191, EC 3.1.4.17, 3.1.4.53). Catalysed by cAMP-specific phosphodiesterase 4: PDE4B (104259339), PDE4D (104262960); cGMP-inhibited 3',5'-cyclic phosphodiesterase B: PDE3B; high affinity cAMP-specific 3',5'-cyclic phosphodiesterase 7: PDE7A (104259031), PDE7B (104264367); high affinity cAMP-specific and IBMX-insensitive 3',5'-cyclic phosphodiesterase 8: PDE8B (104250961), PDE8A (104258569); cAMP and cAMP-inhibited cGMP 3',5'-cyclic phosphodiesterase 10: PDE10A; cGMP-inhibited 3',5'-cyclic phosphodiesterase A: PDE3A.
dATP <=> dADP. dATP + Pyruvate <=> dADP + Phosphoenolpyruvate (R01138, EC 2.7.1.40). Catalysed by pyruvate kinase: PKM.
dADP <=> dAMP. ATP + dAMP <=> ADP + dADP (R01547, EC 2.7.4.3). Catalysed by adenylate kinase: AK7, AK8, AK1, AK5, AK4, AK2; adenylate kinase: AK6; adenylate/nucleoside-diphosphate kinase: AK9.
dAMP <=> Deoxyadenosine. dAMP + H2O <=> Deoxyadenosine + Orthophosphate (R02088, EC 3.1.3.5, 3.1.3.89). Catalysed by 5'-nucleotidase: NT5C, NT5C1B, NT5C2, 104257504, NT5M, NT5C1A; 5'-deoxynucleotidase: HDDC2; 5'-nucleotidase: NT5E.
Deoxyadenosine <=> Deoxyinosine. Deoxyadenosine + H2O <=> Deoxyinosine + Ammonia (R02556, EC 3.5.4.4). Catalysed by adenosine deaminase: ADA; adenosine deaminase CECR1: ADA2.
Deoxyadenosine <=> Adenine. Deoxyadenosine + Orthophosphate <=> Adenine + 2-Deoxy-D-ribose 1-phosphate (R02557, EC 2.4.2.1). Catalysed by purine-nucleoside phosphorylase: PNP.
dAMP <=> Deoxyadenosine. ATP + Deoxyadenosine <=> ADP + dAMP (R02089, EC 2.7.1.76). Catalysed by deoxycitidine/deoxyadenosine/deoxyguanosine kinase: 104251366, DCK.
Hydrogen sulfide <=> S-Sulfanylglutathione. Hydrogen sulfide + Glutathione + Quinone <=> S-Sulfanylglutathione + Hydroquinone (R11929, EC 1.8.5.8). Catalysed by eukaryotic sulfide quinone oxidoreductase: SQOR (104250478).
Cob(I)yrinate a,c diamide <=> Adenosyl cobyrinate a,c diamide. Cob(I)yrinate a,c diamide + ATP <=> Adenosyl cobyrinate a,c diamide + Triphosphate (R05220, EC 2.5.1.17). Catalysed by cob(I)alamin adenosyltransferase: MMAB.
Hypoxanthine <=> Deoxyinosine. Deoxyinosine + Orthophosphate <=> Hypoxanthine + 2-Deoxy-D-ribose 1-phosphate (R02748, EC 2.4.2.1). Catalysed by purine-nucleoside phosphorylase: PNP.
IMP <=> Hypoxanthine. IMP + Diphosphate <=> Hypoxanthine + 5-Phospho-alpha-D-ribose 1-diphosphate (R01132, EC 2.4.2.8). Catalysed by hypoxanthine phosphoribosyltransferase: 104252864, HPRT1.
IMP <=> GMP. IMP + Ammonia + NADP+ <=> GMP + NADPH + H+ (R01134, EC 1.7.1.7). Catalysed by GMP reductase: GMPR (104251431).
Dimethylallyl diphosphate <=> tRNA containing 6-isopentenyladenosine. Dimethylallyl diphosphate + tRNA adenine <=> Diphosphate + tRNA containing 6-isopentenyladenosine (R01122, EC 2.5.1.75). Catalysed by tRNA dimethylallyltransferase: TRIT1 (104264142).
3-Methyl-2-oxobutanoic acid <=> [Dihydrolipoyllysine-residue (2-methylpropanoyl)transferase] S-(2-methylpropanoyl)dihydrolipoyllysine. 3-Methyl-2-oxobutanoic acid + Enzyme N6-(lipoyl)lysine <=> [Dihydrolipoyllysine-residue (2-methylpropanoyl)transferase] S-(2-methylpropanoyl)dihydrolipoyllysine + CO2 (R01701, EC 1.2.4.4). Catalysed by 2-oxoisovalerate dehydrogenase E1 component subunit beta: BCKDHB.
2-Oxobutanoate <=> 2-(alpha-Hydroxypropyl)thiamine diphosphate. 2-Oxobutanoate + Thiamin diphosphate <=> 2-(alpha-Hydroxypropyl)thiamine diphosphate + CO2 (R10996, EC 1.2.4.4). Catalysed by 2-oxoisovalerate dehydrogenase E1 component subunit beta: BCKDHB.
2-(alpha-Hydroxypropyl)thiamine diphosphate <=> Enzyme N6-(S-propyldihydrolipoyl)lysine. 2-(alpha-Hydroxypropyl)thiamine diphosphate + Enzyme N6-(lipoyl)lysine <=> Enzyme N6-(S-propyldihydrolipoyl)lysine + Thiamin diphosphate (R10997, EC 1.2.4.4). Catalysed by 2-oxoisovalerate dehydrogenase E1 component subunit beta: BCKDHB.
(S)-3-Methyl-2-oxopentanoic acid <=> [Dihydrolipoyllysine-residue (2-methylpropanoyl)transferase] S-(2-methylbutanoyl)dihydrolipoyllysine. (S)-3-Methyl-2-oxopentanoic acid + Enzyme N6-(lipoyl)lysine <=> [Dihydrolipoyllysine-residue (2-methylpropanoyl)transferase] S-(2-methylbutanoyl)dihydrolipoyllysine + CO2 (R04225, EC 1.2.4.4). Catalysed by 2-oxoisovalerate dehydrogenase E1 component subunit beta: BCKDHB.
(S)-2-Methylbutanoyl-CoA <=> [Dihydrolipoyllysine-residue (2-methylpropanoyl)transferase] S-(2-methylbutanoyl)dihydrolipoyllysine. (S)-2-Methylbutanoyl-CoA + Enzyme N6-(dihydrolipoyl)lysine <=> CoA + [Dihydrolipoyllysine-residue (2-methylpropanoyl)transferase] S-(2-methylbutanoyl)dihydrolipoyllysine (R03174, EC 2.3.1.168). Catalysed by 2-oxoisovalerate dehydrogenase E2 component (dihydrolipoyl transacylase): DBT.
D-Fructose <=> D-Fructose 6-phosphate. ATP + D-Fructose <=> ADP + D-Fructose 6-phosphate (R00760, EC 2.7.1.1). Catalysed by hexokinase: HK1, 104259983, HKDC1.
D-Fructose 1-phosphate <=> Glycerone phosphate. D-Fructose 1-phosphate <=> Glycerone phosphate + D-Glyceraldehyde (R02568, EC 4.1.2.13). Catalysed by fructose-bisphosphate aldolase, class I: ALDOB.
alpha-D-Glucose <=> beta-D-Glucose (R01602, EC 5.1.3.3). Catalysed by aldose 1-epimerase: GALM.
beta-D-Glucose <=> beta-D-Glucose 6-phosphate. ATP + beta-D-Glucose <=> ADP + beta-D-Glucose 6-phosphate (R01600, EC 2.7.1.1). Catalysed by hexokinase: HK1, 104259983, HKDC1.
beta-D-Glucose <=> beta-D-Glucose 6-phosphate. beta-D-Glucose + ADP <=> beta-D-Glucose 6-phosphate + AMP (R09086, EC 2.7.1.147). Catalysed by ADP-dependent glucokinase: ADPGK.
alpha-D-Glucose 6-phosphate <=> alpha-D-Glucose. alpha-D-Glucose 6-phosphate + H2O <=> alpha-D-Glucose + Orthophosphate (R01788, EC 3.1.3.9). Catalysed by glucose-6-phosphatase: G6PC1 (104258712).
(Man)1 (Ser/Thr)1 <=> (GlcNAc)1 (Man)1 (Ser/Thr)1. UDP-N-acetyl-D-glucosamine + G13027 <=> UDP + G13026 (R07619, EC 2.4.1.-). Catalysed by beta-1,2-N-acetylglucosaminyltransferase: POMGNT1 (104264079).
(GlcNAc)1 (Man)1 (Ser/Thr)1 <=> (GlcNAc)2 (Man)1 (Ser/Thr)1. UDP-N-acetyl-D-glucosamine + G13026 <=> UDP + G13028 (R07621, EC 2.4.1.-). Catalysed by mannosyl alpha-1,6-glycoprotein beta-1,6-N-acetyl-glucosaminyltransferase, isozyme B: MGAT5B.
CTP <=> CMP. CTP + H2O <=> CMP + Diphosphate (R00515, EC 3.6.1.9, 3.6.1.-). Catalysed by ectonucleotide pyrophosphatase/phosphodiesterase family member 1/3: ENPP3, ENPP1; putative bifunctional nucleoside triphosphate pyrophosphatase / methyltransferase: ASMTL (104261261).
CMP <=> Cytidine. CMP + H2O <=> Cytidine + Orthophosphate (R00511, EC 3.1.3.5, 3.1.3.91). Catalysed by 5'-nucleotidase: NT5C, NT5C1B, NT5C2, 104257504, NT5M, NT5C1A; 5'-nucleotidase: NT5E; 7-methylguanosine nucleotidase: NT5C3B (104255021), NT5C3A (104255024).
Malonate <=> Malonyl-CoA. ATP + Malonate + CoA <=> AMP + Diphosphate + Malonyl-CoA (R12300, EC 6.2.1.76, 6.2.1.-). Catalysed by malonyl-CoA/methylmalonyl-CoA synthetase: ACSF3.
Uracil <=> Pseudouridine 5'-phosphate. Uracil + D-Ribose 5-phosphate <=> Pseudouridine 5'-phosphate + H2O (R01055, EC 4.2.1.70). Catalysed by pseudouridylate synthase / pseudouridine kinase: 104265083.
CMP <=> Cytidine. ATP + Cytidine <=> ADP + CMP (R00513, EC 2.7.1.48). Catalysed by uridine kinase: UCK1 (104251727), UCK2 (104258102).
CMP <=> Cytidine. UTP + Cytidine <=> UDP + CMP (R00516). Catalysed by uridine kinase: UCK1, UCK2.
CMP <=> Cytidine. GTP + Cytidine <=> GDP + CMP (R00517, EC 2.7.1.48). Catalysed by uridine kinase: UCK1, UCK2.
CMP <=> Cytidine. dATP + Cytidine <=> dADP + CMP (R01548). Catalysed by uridine kinase: UCK1, UCK2.
CMP <=> Cytidine. dGTP + Cytidine <=> dGDP + CMP (R02091). Catalysed by uridine kinase: UCK1, UCK2.
CMP <=> Cytidine. dCTP + Cytidine <=> dCDP + CMP (R02371). Catalysed by uridine kinase: UCK1, UCK2.
CMP <=> Cytidine. dUTP + Cytidine <=> dUDP + CMP (R02372). Catalysed by uridine kinase: UCK1, UCK2.
CTP <=> CDP. CTP + H2O <=> CDP + Orthophosphate (R00569, EC 3.6.1.5). Catalysed by apyrase: ENTPD1, 104258117, 104258118, ENTPD3.
CDP <=> CMP. ATP + CMP <=> ADP + CDP (R00512, EC 2.7.4.14). Catalysed by UMP-CMP kinase: CMPK1.
CDP <=> CMP. CDP + H2O <=> CMP + Orthophosphate (R00514, EC 3.6.1.5). Catalysed by apyrase: ENTPD1, 104258117, 104258118, ENTPD3.
UTP <=> UDP. UTP + H2O <=> UDP + Orthophosphate (R00159, EC 3.6.1.5). Catalysed by apyrase: ENTPD1, 104258117, 104258118, ENTPD3.
dUDP <=> dUMP. ATP + dUMP <=> ADP + dUDP (R02098, EC 2.7.4.9). Catalysed by dTMP kinase: DTYMK.
dUMP <=> dCMP. dCMP + H2O <=> dUMP + Ammonia (R01663, EC 3.5.4.12). Catalysed by dCMP deaminase: DCTD (104259928).
L-Lysine + Biotin <=> Biocytin. Biocytin + H2O <=> Biotin + L-Lysine (R01077, EC 3.5.1.12). Catalysed by biotinidase: BTD (104254419).
D-Proline <=> 1-Pyrroline-2-carboxylate. D-Proline + Oxygen <=> 1-Pyrroline-2-carboxylate + Hydrogen peroxide (R02894, EC 1.4.3.3). Catalysed by D-amino-acid oxidase: DAO.
Cadaverine <=> 5-Aminopentanal. Cadaverine + H2O + Oxygen <=> 5-Aminopentanal + Ammonia + Hydrogen peroxide (R06740, EC 1.4.3.21). Catalysed by primary-amine oxidase: 104260156.
L-Serine <=> D-Serine (R00589, EC 5.1.1.18). Catalysed by serine racemase: SRR (104263641).
L-Serine <=> L-Cysteine. L-Serine + Hydrogen sulfide <=> L-Cysteine + H2O (R00891, EC 4.2.1.22). Catalysed by cystathionine beta-synthase: 104263995.
L-Serine <=> 5,10-Methylenetetrahydromethanopterin. L-Serine + 5,6,7,8-Tetrahydromethanopterin <=> 5,10-Methylenetetrahydromethanopterin + Glycine + H2O (R09099, EC 2.1.2.1). Catalysed by glycine hydroxymethyltransferase: SHMT2.
Chitin <=> N-Acetyl-D-glucosamine. Chitin + H2O <=> N-Acetyl-D-glucosamine + Chitin (R01206, EC 3.2.1.14). Catalysed by chitinase: CHIA (104256934).
Chitin <=> Chitobiose. Chitin + H2O <=> Chitobiose + Chitin (R02334, EC 3.2.1.14). Catalysed by chitinase: CHIA.
Chitobiose <=> N-Acetyl-D-glucosamine. Chitobiose + H2O <=> 2 N-Acetyl-D-glucosamine (R00022, EC 3.2.1.52). Catalysed by hexosaminidase: HEXB, HEXA.
Uroporphyrinogen I <=> Coproporphyrinogen I. Uroporphyrinogen I <=> Coproporphyrinogen I + 4 CO2 (R04972, EC 4.1.1.37). Catalysed by uroporphyrinogen decarboxylase: UROD.
Heme <=> Biliverdin. Heme + 3 [Reduced NADPH---hemoprotein reductase] + 3 Oxygen <=> Biliverdin + CO + Fe2+ + 3 [Oxidized NADPH---hemoprotein reductase] + 3 H2O (R00311, EC 1.14.14.18). Catalysed by heme oxygenase 1: HMOX1 (104252708); heme oxygenase 2: HMOX2 (104252240).
Heme <=> Cytochrome c. Cytochrome c <=> Apocytochrome c + Heme (R02480, EC 4.4.1.17). Catalysed by cytochrome c heme-lyase: 104251893.
Heme <=> Heme O. Heme + H2O + trans,trans-Farnesyl diphosphate <=> Heme O + Diphosphate (R07411, EC 2.5.1.141). Catalysed by heme o synthase: 104256626.
Heme O <=> Heme A. Heme O + H2O + 2 Acceptor <=> Heme A + 2 Reduced acceptor (R07412, EC 1.17.99.9). Catalysed by heme a synthase: COX15 (104250567).
L-Proline <=> Hydroxyproline. L-Proline + 2-Oxoglutarate + Oxygen <=> Hydroxyproline + Succinate + CO2 (R01252, EC 1.14.11.2). Catalysed by prolyl 4-hydroxylase: P4HA2 (104259409), P4HA1 (104260468).
Hydroxyproline <=> L-1-Pyrroline-3-hydroxy-5-carboxylate. Hydroxyproline + NAD+ <=> L-1-Pyrroline-3-hydroxy-5-carboxylate + NADH + H+ (R03291, EC 1.5.1.2). Catalysed by pyrroline-5-carboxylate reductase: PYCR1.
Hydroxyproline <=> L-1-Pyrroline-3-hydroxy-5-carboxylate. Hydroxyproline + NADP+ <=> L-1-Pyrroline-3-hydroxy-5-carboxylate + NADPH + H+ (R03293, EC 1.5.1.2). Catalysed by pyrroline-5-carboxylate reductase: PYCR1.
alpha-D-Ribose 1-phosphate <=> D-Ribose 5-phosphate (R01057, EC 5.4.2.2). Catalysed by phosphoglucomutase: PGM1.
UMP <=> UTP. UTP + H2O <=> UMP + Diphosphate (R00662, EC 3.6.1.9, 3.6.1.-). Catalysed by ectonucleotide pyrophosphatase/phosphodiesterase family member 1/3: ENPP3, ENPP1; putative bifunctional nucleoside triphosphate pyrophosphatase / methyltransferase: ASMTL.
UMP <=> Uridine. UMP + H2O <=> Uridine + Orthophosphate (R00963, EC 3.1.3.5). Catalysed by 5'-nucleotidase: NT5C, NT5C1B, NT5C2, 104257504, NT5M, NT5C1A; 5'-nucleotidase: NT5E.
UMP <=> Uridine. UTP + Uridine <=> UDP + UMP (R00967). Catalysed by uridine kinase: UCK1, UCK2.
UMP <=> Uridine. GTP + Uridine <=> GDP + UMP (R00968, EC 2.7.1.48). Catalysed by uridine kinase: UCK1, UCK2.
UMP <=> Uridine. ITP + Uridine <=> IDP + UMP (R00970). Catalysed by uridine kinase: UCK1, UCK2.
UMP <=> Uridine. dGTP + Uridine <=> dGDP + UMP (R01880). Catalysed by uridine kinase: UCK1, UCK2.
UMP <=> Uridine. dTTP + Uridine <=> dTDP + UMP (R02097). Catalysed by uridine kinase: UCK1, UCK2.
UMP <=> Uridine. dCTP + Uridine <=> dCDP + UMP (R02327). Catalysed by uridine kinase: UCK1, UCK2.
UMP <=> Uridine. dUTP + Uridine <=> dUDP + UMP (R02332). Catalysed by uridine kinase: UCK1, UCK2.
Riboflavin <=> FMN. FMN + H2O <=> Riboflavin + Orthophosphate (R00548, EC 3.1.3.2). Catalysed by low molecular weight phosphotyrosine protein phosphatase: ACP1; lysosomal acid phosphatase: ACP2 (104255029).
FAD <=> FMN. FAD + H2O <=> AMP + FMN (R00160, EC 3.6.1.9). Catalysed by ectonucleotide pyrophosphatase/phosphodiesterase family member 1/3: ENPP3, ENPP1.
Thiamin diphosphate <=> Thiamin monophosphate. Thiamin diphosphate + H2O <=> Thiamin monophosphate + Orthophosphate (R00615, EC 3.6.1.15). Catalysed by nucleoside-triphosphatase: NTPCR.
Thiamin diphosphate <=> Thiamin triphosphate. Thiamin diphosphate + ADP <=> Thiamin triphosphate + AMP (R11319, EC 2.7.4.3). Catalysed by adenylate kinase: AK7, AK8, AK1, AK5, AK4, AK2.

Name of this pathway: Metabolic pathways - Gavia stellata (red-throated loon)
KEGG pathway gste01100
